Pyrimidine metabolism in Synechocystis sp. PCC 6803
Subsystem of blankName (emilpaulitz/PCM), a genome-scale metabolic model of Synechocystis sp. PCC 6803. It holds 29 reactions and 25 genes.

1. carbamoyl-phosphate synthase (glutamine-hydrolysing) (CBPS), EC 6.3.5.5
   2 ATP + L-Glutamine + H2O + HCO3 → 2 ADP + Carbamoyl phosphate + L-Glutamate + 2 H+ + Orthophosphate  (cytosol)
   Genes: sll0370 and sll1498 and slr1616

2. aspartate carbamoyltransferase (ASPCT), EC 2.1.3.2
   L-Aspartate + Carbamoyl phosphate ⇌ N-Carbamoyl-L-aspartate + H+ + Orthophosphate  (cytosol)
   Genes: slr1476

3. dihydroorotase (DHORTS), EC 3.5.2.3
   (S)-Dihydroorotate + H2O ⇌ N-Carbamoyl-L-aspartate + H+  (cytosol)
   Genes: sll1018 or slr0406

4. cytidylate kinase (CMP) (CYTK1), EC 2.7.4.14
   ATP + CMP ⇌ ADP + CDP  (cytosol)
   Genes: sll1249

5. nucleoside-diphosphate kinase (ATP CDP) (NDPK3), EC 2.7.4.6
   ATP + CDP ⇌ ADP + CTP  (cytosol)
   Genes: sll1852

6. dCTP deaminase (DCTPD2), EC 3.5.4.13
   CTP + H2O → Ammonia + UTP  (cytosol)
   Genes: sll1258

7. CTP synthase (NH3) (CTPS1), EC 6.3.4.2
   ATP + Ammonia + UTP → ADP + CTP + H+ + Orthophosphate  (cytosol)
   Genes: sll1443

8. CTP synthase (glutamine) (CTPS2), EC 6.3.4.2
   ATP + L-Glutamine + H2O + UTP → ADP + CTP + L-Glutamate + 2 H+ + Orthophosphate  (cytosol)
   Genes: sll1443

9. nucleoside-diphosphate kinase (ATP UDP) (NDPK2), EC 2.7.4.6
   ATP + UDP ⇌ ADP + UTP  (cytosol)
   Genes: sll1852

10. ribonucleoside-diphosphate reductase (CDP) (RNDR3), EC 1.17.4.1
   CDP + Thioredoxin → dCDP + H2O + Thioredoxin disulfide  (cytosol)
   Genes: slr0591 and slr1164

11. nucleoside-diphosphate kinase (ATP dCDP) (NDPK7), EC 2.7.4.6
   ATP + dCDP ⇌ ADP + dCTP  (cytosol)
   Genes: sll1852

12. dCTP deaminase (DCTPD), EC 3.5.4.13
   dCTP + H2O → dUTP + Ammonia  (cytosol)
   Genes: sll1258

13. nucleoside-diphosphate kinase (ATP dUDP) (NDPK6), EC 2.7.4.6
   ATP + dUDP ⇌ ADP + dUTP  (cytosol)
   Genes: sll1852

14. thioredoxin reductase (NADPH) (TRDR), EC 1.8.1.9
   H+ + NADPH + Thioredoxin disulfide → NADP+ + Thioredoxin  (cytosol)
   Genes: slr0600

15. ribonucleoside-diphosphate reductase (UDP) (RNDR4), EC 1.17.4.1
   Thioredoxin + UDP → dUDP + H2O + Thioredoxin disulfide  (cytosol)
   Genes: sll1005

16. uridylate kinase (dUMP) (URIDK2r), EC 2.7.4.9
   ATP + dUMP ⇌ ADP + dUDP  (cytosol)
   Genes: slr0379

17. dihydroorotate dehydrogenase 2 (fumarate) (DHORD2), EC 1.3.98.1
   (S)-Dihydroorotate + Fumarate → Orotate + Succinate  (cytosol)
   Genes: sll0744 or slr1418

18. orotate phosphoribosyltransferase (ORPT), EC 2.4.2.10
   Orotidine 5''-phosphate + Diphosphate ⇌ Orotate + 5-Phospho-alpha-D-ribose 1-diphosphate  (cytosol)
   Genes: slr0185

19. uracil phosphoribosyltransferase (UPPRT), EC 2.4.2.9
   5-Phospho-alpha-D-ribose 1-diphosphate + Uracil → Diphosphate + UMP  (cytosol)
   Genes: sll0368 or sll1035

20. UMP kinase (UMPK), EC 2.7.4.14
   ATP + UMP ⇌ ADP + UDP  (cytosol)
   Genes: sll0144 or sll1249

21. orotidine-5''-phosphate decarboxylase (OMPDC), EC 4.1.1.23
   H+ + Orotidine 5''-phosphate → CO2 + UMP  (cytosol)
   Genes: sll0838

22. purine-nucleoside phosphorylase (Adenosine) (PUNP1), EC 2.4.2.1
   Adenosine + Orthophosphate ⇌ Adenine + alpha-D-Ribose 1-phosphate  (cytosol)

23. pyrimidine-nucleoside phosphorylase (PYNPa), EC 2.4.2.2
   Cytidine + Orthophosphate ⇌ Cytosine + alpha-D-Ribose 1-phosphate  (cytosol)
   Genes: slr1397

24. Cytosine deaminase (CSND), EC 3.5.4.1
   Cytosine + H2O → Ammonia + Uracil  (cytosol)
   Genes: slr1237

25. thymidine kinase (ATP thymidine) (TMDK1), EC 2.7.1.21
   ATP + Thymidine → ADP + dTMP + H+  (cytosol)
   Genes: slr0379

26. dTMP kinase (DTMPK), EC 2.7.4.9
   ATP + dTMP ⇌ ADP + dTDP  (cytosol)
   Genes: slr0379

27. nucleoside-diphosphate kinase (ATP dTDP) (NDPK4), EC 2.7.4.6
   ATP + dTDP ⇌ ADP + dTTP  (cytosol)
   Genes: sll1852

28. thymidylate synthase (TMDS), EC 2.1.1.148
   dUMP + 5,10-Methylenetetrahydrofolate → Dihydrofolate + dTMP  (cytosol)
   Genes: sll1635

29. thymidylate synthase (NADPH) (TMDS2), EC 2.1.1.148
   dUMP + H+ + 5,10-Methylenetetrahydrofolate + NADPH → dTMP + NADP+ + Tetrahydrofolate  (cytosol)
   Genes: sll1635

Genes: slr1476, sll0370, sll1498, slr1616, slr1237, sll1443, sll1249, sll1258, sll0744, slr1418, sll1018, slr0406, slr0379, sll1852, sll0838, slr0185, slr1397, slr0591, slr1164, sll1005, sll1635, slr0600, sll0144, sll0368, sll1035